Cysteine Metabolism in Paraprevotella xylaniphila YIT 11841
Subsystem of EMBL GEMs Paraprevotella xylaniphila YIT 11841, a genome-scale metabolic model of Paraprevotella xylaniphila YIT 11841. It holds 9 reactions and 14 genes.
The model file names no subsystems; reactions are grouped by the subsystem or pathway that their identifiers have in BiGG, VMH, KEGG or MetaCyc, so a group may be only a fragment of its pathway.

reaction | equation | compartment | EC | gene rule | PMID
Alanyl aminopeptidase (cys-gly) | Cys-Gly + H2O => L-Cysteine + Glycine | cytosol | 3.4.13.18 | WP_008629819.1 | -
Cysteine transaminase | 2-Oxoglutarate + L-Cysteine <=> L-Glutamate + Mercaptopyruvate | cytosol | 2.6.1.3 | WP_008624369.1 | -
Sulfate adenyltransferase | ATP + GTP + H2O + Sulfate => Adenosine 5'-phosphosulfate + GDP + Phosphate + Diphosphate | cytosol | 2.7.7.4 | tuf or (E0E47_RS03925 and WP_008629497.1) or (WP_008629496.1 and WP_008629497.1) | -
Adenylyl-sulfate kinase | Adenosine 5'-phosphosulfate + ATP => ADP + H+ + 3'-Phosphoadenylyl sulfate | cytosol | 2.7.1.25 | cysC or WP_008630164.1 | -
Phosphoadenylyl-sulfate reductase (thioredoxin) | 3'-Phosphoadenylyl sulfate + Reduced thioredoxin => 2 H+ + Adenosine 3',5'-bisphosphate + Sulfite + Oxidized thioredoxin | cytosol | 1.8.4.8 | trxA or WP_008626173.1 | -
3',5'-bisphosphate nucleotidase | H2O + Adenosine 3',5'-bisphosphate => AMP + Phosphate | cytosol | 3.1.3.7 | cysQ or WP_008629781.1 | -
Sulfite reductase  NADPH2 | 5 H+ + 3 Nicotinamide adenine dinucleotide phosphate - reduced + Sulfite => 3 H2O + Hydrogen sulfide + 3 Nicotinamide adenine dinucleotide phosphate | cytosol | 1.8.1.2 | - | -
Cysteine synthase | O-Acetyl-L-serine + Hydrogen sulfide => Acetate + L-Cysteine + H+ | cytosol | 2.5.1.65 | WP_008626797.1 | -
Serine O-acetyltransferase | Acetyl-CoA + L-Serine <=> O-Acetyl-L-serine + Coenzyme A | cytosol | 2.3.1.30 | E0E47_RS11420 | -